One subsystem of AGORA2 Escherichia coli O32 H37 str P4, a genome-scale metabolic model of Escherichia coli O32 H37 str P4, version 2.01: 127 reactions and 10 genes.

- 2-methylpropionyl-ACP,isobutyryl-ACP + proton + Malonyl-[acyl-carrier protein] -> 4-methyl-3-oxo-pentanoyl-ACP + acyl carrier protein + Carbon dioxide in the cytosol. 2-methylpropionyl-ACPmalonyl-[acyl-carrier-protein] C-acyltransferase (decarboxylating) (EC 2.3.1.41), encoded by UWO_RS12485 and UWO_RS12465.
- 4-methyl-3-oxo-pentanoyl-ACP + proton + Nicotinamide adenine dinucleotide phosphate - reduced <-> 4-methyl-3-hydroxy-pentanoyl-ACP + Nicotinamide adenine dinucleotide phosphate in the cytosol. 4-methyl-3-oxo-pentanoyl-ACPNADP+ oxidoreductase (EC 1.1.1.100), encoded by UWO_RS15210 or UWO_RS12475.
- 3-methylbutanoyl-ACP,isovaleryl-ACP + proton + Malonyl-[acyl-carrier protein] -> 5-methyl-3-oxo-hexanoyl-ACP + acyl carrier protein + Carbon dioxide in the cytosol. 3-methylbutanoyl-ACPmalonyl-[acyl-carrier-protein] C-acyltransferase (decarboxylating) (EC 2.3.1.41), encoded by UWO_RS12465 and UWO_RS12485.
- 5-methyl-3-oxo-hexanoyl-ACP + proton + Nicotinamide adenine dinucleotide phosphate - reduced <-> 5-methyl-3-hydroxy-hexanoyl-ACP + Nicotinamide adenine dinucleotide phosphate in the cytosol. 5-methyl-3-oxo-hexanoyl-ACPNADP+ oxidoreductase (EC 1.1.1.100), encoded by UWO_RS15210 or UWO_RS12475.
- 5-methyl-3-hydroxy-hexanoyl-ACP -> 5-methyl-trans-hex-2-enoyl-ACP + Water in the cytosol. 5-methyl-3-hydroxy-hexanoyl-ACP hydro-lyase (EC 4.2.1.59), no gene assigned.
- 5-methyl-trans-hex-2-enoyl-ACP + proton + Nicotinamide adenine dinucleotide - reduced -> 5-methyl-hexanoyl-ACP + Nicotinamide adenine dinucleotide in the cytosol. 5-methyl-trans-hex-2-enoyl-ACPNAD+ oxidoreductase (A-specific) (EC 1.3.1.9), encoded by UWO_RS10290.
- 5-methyl-hexanoyl-ACP + proton + Malonyl-[acyl-carrier protein] -> 7-methyl-3-oxo-octanoyl-ACP + acyl carrier protein + Carbon dioxide in the cytosol. 5-methyl-hexanoyl-ACPmalonyl-[acyl-carrier-protein] C-acyltransferase (decarboxylating) (EC 2.3.1.41), encoded by UWO_RS12465 and UWO_RS12485.
- 7-methyl-3-oxo-octanoyl-ACP + proton + Nicotinamide adenine dinucleotide phosphate - reduced <-> 7-methyl-3-hydroxy-octanoyl-ACP + Nicotinamide adenine dinucleotide phosphate in the cytosol. 7-methyl-3-oxo-octanoyl-ACPNADP+ oxidoreductase (EC 1.1.1.100), encoded by UWO_RS15210 or UWO_RS12475.
- 7-methyl-3-hydroxy-octanoyl-ACP -> 7-methyl-trans-oct-2-enoyl-ACP + Water in the cytosol. 7-methyl-3-hydroxy-octanoyl-ACP hydro-lyase (EC 4.2.1.59), no gene assigned.
- 7-methyl-trans-oct-2-enoyl-ACP + proton + Nicotinamide adenine dinucleotide - reduced -> 7-methyl-octanoyl-ACP + Nicotinamide adenine dinucleotide in the cytosol. 7-methyl-trans-oct-2-enoyl-ACPNAD+ oxidoreductase (A-specific) (EC 1.3.1.9), encoded by UWO_RS10290.
- 7-methyl-octanoyl-ACP + proton + Malonyl-[acyl-carrier protein] -> 9-methyl-3-oxo-decanoyl-ACP + acyl carrier protein + Carbon dioxide in the cytosol. 7-methyl-octanoyl-ACPmalonyl-[acyl-carrier-protein] C-acyltransferase (decarboxylating) (EC 2.3.1.41), encoded by UWO_RS12465 and UWO_RS12485.
- 9-methyl-3-oxo-decanoyl-ACP + proton + Nicotinamide adenine dinucleotide phosphate - reduced <-> 9-methyl-3-hydroxy-decanoyl-ACP + Nicotinamide adenine dinucleotide phosphate in the cytosol. 9-methyl-3-oxo-decanoyl-ACPNADP+ oxidoreductase (EC 1.1.1.100), encoded by UWO_RS15210 or UWO_RS12475.
- 9-methyl-3-hydroxy-decanoyl-ACP -> 9-methyl-trans-dec-2-enoyl-ACP + Water in the cytosol. 9-methyl-3-hydroxy-decanoyl-ACP hydro-lyase (EC 4.2.1.59), no gene assigned.
- 9-methyl-trans-dec-2-enoyl-ACP + proton + Nicotinamide adenine dinucleotide - reduced -> 9-methyl-decanoyl-ACP + Nicotinamide adenine dinucleotide in the cytosol. 9-methyl-trans-dec-2-enoyl-ACPNAD+ oxidoreductase (A-specific) (EC 1.3.1.9), encoded by UWO_RS10290.
- 9-methyl-decanoyl-ACP + proton + Malonyl-[acyl-carrier protein] -> 11-methyl-3-oxo-dodecanoyl-ACP + acyl carrier protein + Carbon dioxide in the cytosol. 9-methyl-decanoyl-ACPmalonyl-[acyl-carrier-protein] C-acyltransferase (decarboxylating) (EC 2.3.1.41), encoded by UWO_RS12485 and UWO_RS12465.
- 11-methyl-3-oxo-dodecanoyl-ACP + proton + Nicotinamide adenine dinucleotide phosphate - reduced <-> 11-methyl-3-hydroxy-dodecanoyl-ACP + Nicotinamide adenine dinucleotide phosphate in the cytosol. 11-methyl-3-oxo-dodecanoyl-ACPNADP+ oxidoreductase (EC 1.1.1.100), encoded by UWO_RS12475 or UWO_RS15210.
- 11-methyl-3-hydroxy-dodecanoyl-ACP -> 11-methyl-trans-dodec-2-enoyl-ACP + Water in the cytosol. 11-methyl-3-hydroxy-dodecanoyl-ACP hydro-lyase (EC 4.2.1.59), no gene assigned.
- 11-methyl-trans-dodec-2-enoyl-ACP + proton + Nicotinamide adenine dinucleotide - reduced -> 11-methyl-dodecanoyl-ACP + Nicotinamide adenine dinucleotide in the cytosol. 11-methyl-trans-dodec-2-enoyl-ACPNAD+ oxidoreductase (A-specific) (EC 1.3.1.9), encoded by UWO_RS10290.
- 11-methyl-dodecanoyl-ACP + proton + Malonyl-[acyl-carrier protein] -> 13-methyl-3-oxo-tetra-decanoyl-ACP + acyl carrier protein + Carbon dioxide in the cytosol. 11-methyl-dodecanoyl-ACPmalonyl-[acyl-carrier-protein] C-acyltransferase (decarboxylating) (EC 2.3.1.41), encoded by UWO_RS12465 and UWO_RS12485.
- 13-methyl-3-oxo-tetra-decanoyl-ACP + proton + Nicotinamide adenine dinucleotide phosphate - reduced <-> 13-methyl-3-hydroxy-tetra-decanoyl-ACP + Nicotinamide adenine dinucleotide phosphate in the cytosol. 13-methyl-3-oxo-tetra-decanoyl-ACPNADP+ oxidoreductase (EC 1.1.1.100), encoded by UWO_RS12475 or UWO_RS15210.
- 13-methyl-3-hydroxy-tetra-decanoyl-ACP -> 13-methyl-trans-tetra-dec-2-enoyl-ACP + Water in the cytosol. 13-methyl-3-hydroxy-tetra-decanoyl-ACP hydro-lyase (EC 4.2.1.59), no gene assigned.
- 13-methyl-trans-tetra-dec-2-enoyl-ACP + proton + Nicotinamide adenine dinucleotide - reduced -> 13-methyl-tetra-decanoyl-ACP + Nicotinamide adenine dinucleotide in the cytosol. 13-methyl-trans-tetra-dec-2-enoyl-ACPNAD+ oxidoreductase (A-specific) (EC 1.3.1.9), encoded by UWO_RS10290.
- 13-methyl-tetra-decanoyl-ACP + proton + Malonyl-[acyl-carrier protein] -> 15-methyl-3-oxo-hexa-decanoyl-ACP + acyl carrier protein + Carbon dioxide in the cytosol. 13-methyl-tetra-decanoyl-ACPmalonyl-[acyl-carrier-protein] C-acyltransferase (decarboxylating) (EC 2.3.1.41), encoded by UWO_RS12485 and UWO_RS12465.
- 15-methyl-3-oxo-hexa-decanoyl-ACP + proton + Nicotinamide adenine dinucleotide phosphate - reduced <-> 15-methyl-3-hydroxy-hexa-decanoyl-ACP + Nicotinamide adenine dinucleotide phosphate in the cytosol. 15-methyl-3-oxo-hexa-decanoyl-ACPNADP+ oxidoreductase (EC 1.1.1.100), encoded by UWO_RS15210 or UWO_RS12475.
- 15-methyl-3-hydroxy-hexa-decanoyl-ACP -> 15-methyl-trans-hexa-dec-2-enoyl-ACP + Water in the cytosol. 15-methyl-3-hydroxy-hexa-decanoyl-ACP hydro-lyase (EC 4.2.1.59), no gene assigned.
- 15-methyl-trans-hexa-dec-2-enoyl-ACP + proton + Nicotinamide adenine dinucleotide - reduced -> 15-methyl-hexa-decanoyl-ACP + Nicotinamide adenine dinucleotide in the cytosol. 15-methyl-trans-hexa-dec-2-enoyl-ACPNAD+ oxidoreductase (A-specific) (EC 1.3.1.9), encoded by UWO_RS10290.
- 2-methylbutanoyl-ACP,2-methylbutyryl-ACP + proton + Malonyl-[acyl-carrier protein] -> 4-methyl-3-oxo-hexanoyl-ACP + acyl carrier protein + Carbon dioxide in the cytosol. 4-methyl-3-oxo-hexanoyl-ACPmalonyl-[acyl-carrier-protein] C-acyltransferase (decarboxylating) (EC 2.3.1.41), encoded by UWO_RS12465 and UWO_RS12485.
- 4-methyl-3-oxo-hexanoyl-ACP + proton + Nicotinamide adenine dinucleotide phosphate - reduced <-> 4-methyl-3-hydroxy-hexanoyl-ACP + Nicotinamide adenine dinucleotide phosphate in the cytosol. 4-methyl-3-oxo-hexanoyl-ACPNADP+ oxidoreductase (EC 1.1.1.100), encoded by UWO_RS15210 or UWO_RS12475.
- 4-methyl-3-hydroxy-hexanoyl-ACP -> 4-methyl-trans-hex-2-enoyl-ACP + Water in the cytosol. 4-methyl-3-hydroxy-hexanoyl-ACP hydro-lyase (EC 4.2.1.59), no gene assigned.
- 4-methyl-trans-hex-2-enoyl-ACP + proton + Nicotinamide adenine dinucleotide - reduced -> 4-methyl-hexanoyl-ACP + Nicotinamide adenine dinucleotide in the cytosol. 4-methyl-trans-hex-2-enoyl-ACPNAD+ oxidoreductase (A-specific) (EC 1.3.1.9), encoded by UWO_RS10290.
- 4-methyl-hexanoyl-ACP + proton + Malonyl-[acyl-carrier protein] -> 6-methyl-3-oxo-octanoyl-ACP + acyl carrier protein + Carbon dioxide in the cytosol. 4-methyl-hexanoyl-ACPmalonyl-[acyl-carrier-protein] C-acyltransferase (decarboxylating) (EC 2.3.1.41), encoded by UWO_RS12485 and UWO_RS12465.
- 6-methyl-3-oxo-octanoyl-ACP + proton + Nicotinamide adenine dinucleotide phosphate - reduced <-> 6-methyl-3-hydroxy-octanoyl-ACP + Nicotinamide adenine dinucleotide phosphate in the cytosol. 6-methyl-3-oxo-octanoyl-ACPNADP+ oxidoreductase (EC 1.1.1.100), encoded by UWO_RS12475 or UWO_RS15210.
- 6-methyl-3-hydroxy-octanoyl-ACP -> 6-methyl-trans-oct-2-enoyl-ACP + Water in the cytosol. 6-methyl-3-hydroxy-octanoyl-ACP hydro-lyase (EC 4.2.1.59), no gene assigned.
- 6-methyl-trans-oct-2-enoyl-ACP + proton + Nicotinamide adenine dinucleotide - reduced -> 6-methyl-octanoyl-ACP + Nicotinamide adenine dinucleotide in the cytosol. 6-methyl-trans-oct-2-enoyl-ACPNAD+ oxidoreductase (A-specific) (EC 1.3.1.9), encoded by UWO_RS10290.
- 6-methyl-octanoyl-ACP + proton + Malonyl-[acyl-carrier protein] -> 8-methyl-3-oxo-decanoyl-ACP + acyl carrier protein + Carbon dioxide in the cytosol. 6-methyl-octanoyl-ACPmalonyl-[acyl-carrier-protein] C-acyltransferase (decarboxylating) (EC 2.3.1.41), encoded by UWO_RS12485 and UWO_RS12465.
- 8-methyl-3-oxo-decanoyl-ACP + proton + Nicotinamide adenine dinucleotide phosphate - reduced <-> 8-methyl-3-hydroxy-decanoyl-ACP + Nicotinamide adenine dinucleotide phosphate in the cytosol. 8-methyl-3-oxo-decanoyl-ACPNADP+ oxidoreductase (EC 1.1.1.100), encoded by UWO_RS12475 or UWO_RS15210.
- 8-methyl-3-hydroxy-decanoyl-ACP -> 8-methyl-trans-dec-2-enoyl-ACP + Water in the cytosol. 8-methyl-3-hydroxy-decanoyl-ACP hydro-lyase (EC 4.2.1.59), no gene assigned.
- 8-methyl-trans-dec-2-enoyl-ACP + proton + Nicotinamide adenine dinucleotide - reduced -> 8-methyl-decanoyl-ACP + Nicotinamide adenine dinucleotide in the cytosol. 8-methyl-trans-dec-2-enoyl-ACPNAD+ oxidoreductase (A-specific) (EC 1.3.1.9), encoded by UWO_RS10290.
- 8-methyl-decanoyl-ACP + proton + Malonyl-[acyl-carrier protein] -> 10-methyl-3-oxo-dodecanoyl-ACP + acyl carrier protein + Carbon dioxide in the cytosol. 8-methyl-decanoyl-ACPmalonyl-[acyl-carrier-protein] C-acyltransferase (decarboxylating) (EC 2.3.1.41), encoded by UWO_RS12465 and UWO_RS12485.
- 10-methyl-3-oxo-dodecanoyl-ACP + proton + Nicotinamide adenine dinucleotide phosphate - reduced <-> 10-methyl-3-hydroxy-dodecanoyl-ACP + Nicotinamide adenine dinucleotide phosphate in the cytosol. 10-methyl-3-oxo-dodecanoyl-ACPNADP+ oxidoreductase (EC 1.1.1.100), encoded by UWO_RS12475 or UWO_RS15210.
- 10-methyl-3-hydroxy-dodecanoyl-ACP -> 10-methyl-trans-dodec-2-enoyl-ACP + Water in the cytosol. 10-methyl-3-hydroxy-dodecanoyl-ACP hydro-lyase (EC 4.2.1.59), no gene assigned.
- 10-methyl-trans-dodec-2-enoyl-ACP + proton + Nicotinamide adenine dinucleotide - reduced -> 10-methyl-dodecanoyl-ACP + Nicotinamide adenine dinucleotide in the cytosol. 10-methyl-trans-dodec-2-enoyl-ACPNAD+ oxidoreductase (A-specific) (EC 1.3.1.9), encoded by UWO_RS10290.
- 10-methyl-dodecanoyl-ACP + proton + Malonyl-[acyl-carrier protein] -> 12-methyl-3-oxo-tetra-decanoyl-ACP + acyl carrier protein + Carbon dioxide in the cytosol. 10-methyl-dodecanoyl-ACPmalonyl-[acyl-carrier-protein] C-acyltransferase (decarboxylating) (EC 2.3.1.41), encoded by UWO_RS12465 and UWO_RS12485.
- 12-methyl-3-oxo-tetra-decanoyl-ACP + proton + Nicotinamide adenine dinucleotide phosphate - reduced <-> 12-methyl-3-hydroxy-tetra-decanoyl-ACP + Nicotinamide adenine dinucleotide phosphate in the cytosol. 12-methyl-3-oxo-tetra-decanoyl-ACPNADP+ oxidoreductase (EC 1.1.1.100), encoded by UWO_RS12475 or UWO_RS15210.
- 12-methyl-3-hydroxy-tetra-decanoyl-ACP -> 12-methyl-trans-tetra-dec-2-enoyl-ACP + Water in the cytosol. 12-methyl-3-hydroxy-tetra-decanoyl-ACP hydro-lyase (EC 4.2.1.59), no gene assigned.
- 12-methyl-trans-tetra-dec-2-enoyl-ACP + proton + Nicotinamide adenine dinucleotide - reduced -> 12-methyl-tetra-decanoyl-ACP + Nicotinamide adenine dinucleotide in the cytosol. 12-methyl-trans-tetra-dec-2-enoyl-ACPNAD+ oxidoreductase (A-specific) (EC 1.3.1.9), encoded by UWO_RS10290.
- 12-methyl-tetra-decanoyl-ACP + proton + Malonyl-[acyl-carrier protein] -> 14-methyl-3-oxo-hexa-decanoyl-ACP + acyl carrier protein + Carbon dioxide in the cytosol. 12-methyl-tetra-decanoyl-ACPmalonyl-[acyl-carrier-protein] C-acyltransferase (decarboxylating) (EC 2.3.1.41), encoded by UWO_RS12485 and UWO_RS12465.
- 14-methyl-3-oxo-hexa-decanoyl-ACP + proton + Nicotinamide adenine dinucleotide phosphate - reduced <-> 14-methyl-3-hydroxy-hexa-decanoyl-ACP + Nicotinamide adenine dinucleotide phosphate in the cytosol. 14-methyl-3-oxo-hexa-decanoyl-ACPNADP+ oxidoreductase (EC 1.1.1.100), encoded by UWO_RS12475 or UWO_RS15210.
- 14-methyl-3-hydroxy-hexa-decanoyl-ACP -> 14-methyl-trans-hexa-dec-2-enoyl-ACP + Water in the cytosol. 14-methyl-3-hydroxy-hexa-decanoyl-ACP hydro-lyase (EC 4.2.1.59), no gene assigned.
- 14-methyl-trans-hexa-dec-2-enoyl-ACP + proton + Nicotinamide adenine dinucleotide - reduced -> 14-methyl-hexa-decanoyl-ACP + Nicotinamide adenine dinucleotide in the cytosol. 14-methyl-trans-hexa-dec-2-enoyl-ACPNAD+ oxidoreductase (A-specific) (EC 1.3.1.9), encoded by UWO_RS10290.
- 10-methyl-trans-undec-2-enoyl-ACP + proton + Nicotinamide adenine dinucleotide - reduced -> 10-methyl-undecanoyl-ACP + Nicotinamide adenine dinucleotide in the cytosol. 10-methyl-trans-undec-2-enoyl-ACPNAD+ oxidoreductase (A-specific) (EC 1.3.1.9), encoded by UWO_RS10290.
- 10-methyl-undecanoyl-ACP + proton + Malonyl-[acyl-carrier protein] -> 12-methyl-3-oxo-tridecanoyl-ACP + acyl carrier protein + Carbon dioxide in the cytosol. 10-methyl-undecanoyl-ACPmalonyl-[acyl-carrier-protein] C-acyltransferase (decarboxylating) (EC 2.3.1.41), encoded by UWO_RS12465 and UWO_RS12485.
- 12-methyl-3-oxo-tridecanoyl-ACP + proton + Nicotinamide adenine dinucleotide phosphate - reduced <-> 12-methyl-3-hydroxy-tridecanoyl-ACP + Nicotinamide adenine dinucleotide phosphate in the cytosol. 12-methyl-3-oxo-tridecanoyl-ACPNADP+ oxidoreductase (EC 1.1.1.100), encoded by UWO_RS15210 or UWO_RS12475.
- 12-methyl-trans-tridec-2-enoyl-ACP + proton + Nicotinamide adenine dinucleotide - reduced -> 12-methyl-tridecanoyl-ACP + Nicotinamide adenine dinucleotide in the cytosol. 12-methyl-trans-tridec-2-enoyl-ACPNAD+ oxidoreductase (A-specific) (EC 1.3.1.9), encoded by UWO_RS10290.
- 12-methyl-tridecanoyl-ACP + proton + Malonyl-[acyl-carrier protein] -> 14-methyl-3-oxo-pentadecanoyl-ACP + acyl carrier protein + Carbon dioxide in the cytosol. 12-methyl-tridecanoyl-ACPmalonyl-[acyl-carrier-protein] C-acyltransferase (decarboxylating) (EC 2.3.1.41), encoded by UWO_RS12465 and UWO_RS12485.
- 14-methyl-3-oxo-pentadecanoyl-ACP + proton + Nicotinamide adenine dinucleotide phosphate - reduced <-> 14-methyl-3-hydroxy-pentadecanoyl-ACP + Nicotinamide adenine dinucleotide phosphate in the cytosol. 14-methyl-3-oxo-pentadecanoyl-ACPNADP+ oxidoreductase (EC 1.1.1.100), encoded by UWO_RS15210 or UWO_RS12475.
- 14-methyl-trans-pentadec-2-enoyl-ACP + proton + Nicotinamide adenine dinucleotide - reduced -> 14-methyl-pentadecanoyl-ACP + Nicotinamide adenine dinucleotide in the cytosol. 14-methyl-trans-pentadec-2-enoyl-ACPNAD+ oxidoreductase (A-specific) (EC 1.3.1.9), encoded by UWO_RS10290.
- 4-methyl-trans-pent-2-enoyl-ACP + proton + Nicotinamide adenine dinucleotide - reduced -> 4-methyl-pentanoyl-ACP + Nicotinamide adenine dinucleotide in the cytosol. 4-methyl-trans-pent-2-enoyl-ACPNAD+ oxidoreductase (A-specific) (EC 1.3.1.9), encoded by UWO_RS10290.
- 4-methyl-pentanoyl-ACP + proton + Malonyl-[acyl-carrier protein] -> 6-methyl-3-oxo-heptanoyl-ACP + acyl carrier protein + Carbon dioxide in the cytosol. 4-methyl-pentanoyl-ACPmalonyl-[acyl-carrier-protein] C-acyltransferase (decarboxylating) (EC 2.3.1.41), encoded by UWO_RS12465 and UWO_RS12485.
- 6-methyl-3-oxo-heptanoyl-ACP + proton + Nicotinamide adenine dinucleotide phosphate - reduced <-> 6-methyl-3-hydroxy-heptanoyl-ACP + Nicotinamide adenine dinucleotide phosphate in the cytosol. 6-methyl-3-oxo-heptanoyl-ACPNADP+ oxidoreductase (EC 1.1.1.100), encoded by UWO_RS12475 or UWO_RS15210.
- 6-methyl-trans-hept-2-enoyl-ACP + proton + Nicotinamide adenine dinucleotide - reduced -> 6-methyl-heptanoyl-ACP + Nicotinamide adenine dinucleotide in the cytosol. 6-methyl-trans-hept-2-enoyl-ACPNAD+ oxidoreductase (A-specific) (EC 1.3.1.9), encoded by UWO_RS10290.
- 6-methyl-heptanoyl-ACP + proton + Malonyl-[acyl-carrier protein] -> 8-methyl-3-oxo-nonanoyl-ACP + acyl carrier protein + Carbon dioxide in the cytosol. 6-methyl-heptanoyl-ACPmalonyl-[acyl-carrier-protein] C-acyltransferase (decarboxylating) (EC 2.3.1.41), encoded by UWO_RS12465 and UWO_RS12485.
- 8-methyl-3-oxo-nonanoyl-ACP + proton + Nicotinamide adenine dinucleotide phosphate - reduced <-> 8-methyl-3-hydroxy-nonanoyl-ACP + Nicotinamide adenine dinucleotide phosphate in the cytosol. 8-methyl-3-oxo-nonanoyl-ACPNADP+ oxidoreductase (EC 1.1.1.100), encoded by UWO_RS12475 or UWO_RS15210.
- 8-methyl-trans-non-2-enoyl-ACP + proton + Nicotinamide adenine dinucleotide - reduced -> 8-methyl-nonanoyl-ACP + Nicotinamide adenine dinucleotide in the cytosol. 8-methyl-trans-non-2-enoyl-ACPNAD+ oxidoreductase (A-specific) (EC 1.3.1.9), encoded by UWO_RS10290.
- 8-methyl-nonanoyl-ACP + proton + Malonyl-[acyl-carrier protein] -> 10-methyl-3-oxo-undecanoyl-ACP + acyl carrier protein + Carbon dioxide in the cytosol. 8-methyl-nonanoyl-ACPmalonyl-[acyl-carrier-protein] C-acyltransferase (decarboxylating) (EC 2.3.1.41), encoded by UWO_RS12485 and UWO_RS12465.
- 10-methyl-3-oxo-undecanoyl-ACP + proton + Nicotinamide adenine dinucleotide phosphate - reduced <-> 10-methyl-3-hydroxy-undecanoyl-ACP + Nicotinamide adenine dinucleotide phosphate in the cytosol. 10-methyl-3-oxo-undecanoyl-ACPNADP+ oxidoreductase (EC 1.1.1.100), encoded by UWO_RS12475 or UWO_RS15210.
- 2-Methylprop-2-enoyl-CoA + Water -> (S)-3-Hydroxyisobutyryl-CoA in the cytosol. 3-hydroxyacyl-CoA dehydratase (3-hydroxyisobutyryl-CoA) (EC 4.2.1.17), encoded by UWO_RS05395 or UWO_RS16720.
- (R)-3-hydroxybutanoyl-CoA(4-) <-> crotonoyl-CoA(4-) + Water in the cytosol. 3-hydroxyacyl-CoA ((R)-3-hydroxybutanoyl-CoA) (EC 4.2.1.55), encoded by UWO_RS15200.
- (S)-3-hydroxybutanoyl-CoA(4-) <-> crotonoyl-CoA(4-) + Water in the cytosol. 3-hydroxyacyl-CoA dehydratase (3-hydroxybutanoyl-CoA) (EC 4.2.1.17), encoded by UWO_RS05395 or UWO_RS16720.
- 2-methylcrotonoyl-CoA(4-) + Water <-> (2S,3S)-3-hydroxy-2-methylbutanoyl-CoA(4-) in the cytosol. 2-Methylprop-2-enoyl-CoA (2-Methylbut-2-enoyl-CoA) (EC 4.2.1.17), encoded by UWO_RS16720 or UWO_RS05395.
- (2S,3S)-3-hydroxy-2-methylbutanoyl-CoA(4-) + Nicotinamide adenine dinucleotide <-> 2-methylacetoacetyl-CoA(4-) + proton + Nicotinamide adenine dinucleotide - reduced in the cytosol. 3-hydroxyacyl-CoA dehydrogenase (2-Methylacetoacetyl-CoA) (EC 1.1.1.35), encoded by unknown gene and (UWO_RS16720 or UWO_RS05395).
- ATP + Coenzyme A + tetradecanoate (n-C14:0) -> AMP + Diphosphate + Tetradecanoyl-CoA (n-C14:0CoA) in the cytosol. Fatty-Acid- Coenzyme A Ligase (Tetradecanoate) (EC 6.2.1.3), encoded by UWO_RS22505.
- ATP + Coenzyme A + Hexadecanoate (n-C16:0) -> AMP + Palmitoyl-CoA (n-C16:0CoA) + Diphosphate in the cytosol. C160 Fatty Acid Activation (EC 6.2.1.3), encoded by UWO_RS22505.
- ATP + Coenzyme A + Hexadecenoate (n-C16:1) <-> AMP + Hexadecenoyl-CoA (n-C16:1CoA) + Diphosphate in the cytosol. Fatty-Acid- Coenzyme A Ligase (Hexadecenoate), encoded by UWO_RS22505.
- ATP + Coenzyme A + octadecanoate (n-C18:0) -> AMP + Diphosphate + Stearoyl-CoA (n-C18:0CoA) in the cytosol. C180 Fatty Acid Activation (EC 6.2.1.3), encoded by UWO_RS22505.
- ATP + Coenzyme A + octadecenoate (n-C18:1) -> AMP + Octadecenoyl-CoA (n-C18:1CoA) + Diphosphate in the cytosol. C181 Fatty Acid Activation (EC 6.2.1.3), encoded by UWO_RS22505.
- ATP + Coenzyme A + Fatty acid (Anteiso-C15:0) <-> fa4coa,Anteiso-C15:0 CoA Anteisopentadecanoyl-CoA + AMP + Diphosphate in the cytosol. fatty-acid--CoA ligase (ANTEISO15) (EC 6.2.1.3), encoded by UWO_RS22505.
- ATP + Coenzyme A + Fatty acid (Anteiso-C17:0) <-> fa12coa,Anteiso-C17:0 CoA Anteisoheptadecanoyl-CoA + AMP + Diphosphate in the cytosol. fatty-acid--CoA ligase (ANTEISO17) (EC 6.2.1.3), encoded by UWO_RS22505.
- ATP + Coenzyme A + Fatty acid (Iso-C14:0) <-> AMP + fa1coa,Iso-C14:0 CoA Isotetradecanoyl-CoA + Diphosphate in the cytosol. fatty-acid--CoA ligase (ISO14) (EC 6.2.1.3), encoded by UWO_RS22505.
- ATP + Coenzyme A + Fatty acid (Iso-C15:0) <-> AMP + fa3coa,Iso-C15:0 CoA Isopentadecanoyl-CoA + Diphosphate in the cytosol. fatty-acid--CoA ligase (ISO15) (EC 6.2.1.3), encoded by UWO_RS22505.
- ATP + Coenzyme A + Fatty acid (iso-C16:0) <-> AMP + fa6coa,Iso-C16:0 CoA Isohexadecanoyl-CoA + Diphosphate in the cytosol. fatty-acid--CoA ligase (ISO16) (EC 6.2.1.3), encoded by UWO_RS22505.
- ATP + Coenzyme A + Fatty acid (Iso-C17:0) <-> AMP + fa11coa, Iso-C17:0 CoA Isoheptadecanoyl-CoA + Diphosphate in the cytosol. fatty-acid--CoA ligase (ISO17) (EC 6.2.1.3), encoded by UWO_RS22505.
- Acetoacetyl-CoA + proton + Nicotinamide adenine dinucleotide - reduced <-> (S)-3-hydroxybutanoyl-CoA(4-) + Nicotinamide adenine dinucleotide in the cytosol. 3-hydroxyacyl-CoA dehydrogenase (acetoacetyl-CoA) (EC 1.1.1.35), encoded by (UWO_RS05395 or UWO_RS16720) and unknown gene.
- 3-Oxohexanoyl-CoA + proton + Nicotinamide adenine dinucleotide - reduced <-> (S)-3-Hydroxyhexanoyl-CoA + Nicotinamide adenine dinucleotide in the cytosol. 3-hydroxyacyl-CoA dehydrogenase (3-oxohexanoyl-CoA) (EC 1.1.1.35), encoded by unknown gene and (UWO_RS16720 or UWO_RS05395).
- 3-Oxooctanoyl-CoA + proton + Nicotinamide adenine dinucleotide - reduced <-> (S)-3-Hydroxyoctanoyl-CoA + Nicotinamide adenine dinucleotide in the cytosol. 3-hydroxyacyl-CoA dehydrogenase (3-oxooctanoyl-CoA) (EC 1.1.1.35), encoded by (UWO_RS16720 or UWO_RS05395) and unknown gene.
- (S)-3-Hydroxyoctanoyl-CoA <-> Water + trans-Oct-2-enoyl-CoA in the cytosol. 3-hydroxyacyl-CoA dehydratase (3-hydroxyoctanoyl-CoA) (EC 4.2.1.17), encoded by UWO_RS16720 or UWO_RS05395.
- 3-Oxodecanoyl-CoA + proton + Nicotinamide adenine dinucleotide - reduced <-> (S)-3-Hydroxydecanoyl-CoA + Nicotinamide adenine dinucleotide in the cytosol. 3-hydroxyacyl-CoA dehydrogenase (3-oxodecanoyl-CoA) (EC 1.1.1.35), encoded by unknown gene and (UWO_RS16720 or UWO_RS05395).
- (S)-3-Hydroxydecanoyl-CoA <-> trans-Dec-2-enoyl-CoA + Water in the cytosol. 3-hydroxyacyl-CoA dehydratase (3-hydroxydecanoyl-CoA) (EC 4.2.1.17), encoded by UWO_RS16720 or UWO_RS05395.
- 3-Oxododecanoyl-CoA + proton + Nicotinamide adenine dinucleotide - reduced <-> (S)-3-Hydroxydodecanoyl-CoA + Nicotinamide adenine dinucleotide in the cytosol. 3-hydroxyacyl-CoA dehydrogenase (3-oxododecanoyl-CoA) (EC 1.1.1.35), encoded by unknown gene and (UWO_RS05395 or UWO_RS16720).
- (S)-3-Hydroxydodecanoyl-CoA <-> trans-Dodec-2-enoyl-CoA + Water in the cytosol. 3-hydroxyacyl-CoA dehydratase (3-hydroxydodecanoyl-CoA) (EC 4.2.1.17), encoded by UWO_RS05395 or UWO_RS16720.
- 3-Oxotetradecanoyl-CoA + proton + Nicotinamide adenine dinucleotide - reduced <-> (S)-3-Hydroxytetradecanoyl-CoA + Nicotinamide adenine dinucleotide in the cytosol. 3-hydroxyacyl-CoA dehydrogenase (3-oxotetradecanoyl-CoA) (EC 1.1.1.35), encoded by unknown gene and (UWO_RS16720 or UWO_RS05395).
- (S)-3-Hydroxytetradecanoyl-CoA <-> Water + trans-Tetradec-2-enoyl-CoA in the cytosol. 3-hydroxyacyl-CoA dehydratase (3-hydroxytetradecanoyl-CoA) (EC 4.2.1.17), encoded by UWO_RS16720 or UWO_RS05395.
- 3-oxopalmitoyl-CoA(4-) + proton + Nicotinamide adenine dinucleotide - reduced <-> (S)-3-Hydroxyhexadecanoyl-CoA + Nicotinamide adenine dinucleotide in the cytosol. 3-hydroxyacyl-CoA dehydrogenase (3-oxohexadecanoyl-CoA) (EC 1.1.1.35), encoded by (UWO_RS05395 or UWO_RS16720) and unknown gene.
- (S)-3-Hydroxyhexadecanoyl-CoA <-> Water + trans-Hexadec-2-enoyl-CoA in the cytosol. 3-hydroxyacyl-CoA dehydratase (3-hydroxyhexadecanoyl-CoA) (EC 4.2.1.17), encoded by UWO_RS16720 or UWO_RS05395.
- (3S)-3-Hydroxyadipyl-CoA + Nicotinamide adenine dinucleotide -> proton + Nicotinamide adenine dinucleotide - reduced + 3-Oxoadipyl-CoA in the cytosol. 3-hydroxyadipyl-CoA dehydrogenase (NADH) (EC 1.1.1.35), encoded by (UWO_RS05395 or UWO_RS16720) and unknown gene.
- Acetyl-ACP + proton + Malonyl-[acyl-carrier protein] -> acyl carrier protein + Acetoacetyl-ACP + Carbon dioxide in the cytosol. beta-ketoacyl-ACP synthase (EC 2.3.1.41), encoded by (UWO_RS12465 and UWO_RS12485) or UWO_RS16800.
- Acetoacetyl-ACP + proton + Nicotinamide adenine dinucleotide phosphate - reduced <-> (3R)-3-Hydroxyacyl-[acyl-carrier protein] + Nicotinamide adenine dinucleotide phosphate in the cytosol. 3-oxoacyl-[acyl-carrier-protein] reductase (n-C4:0) (EC 1.1.1.100), encoded by UWO_RS15210 or UWO_RS12475.
- (3R)-3-Hydroxyacyl-[acyl-carrier protein] -> But-2-enoyl-[acyl-carrier protein] + Water in the cytosol. 3-hydroxyacyl-[acyl-carrier-protein] dehydratase (n-C4:0) (EC 4.2.1.59), no gene assigned.
- But-2-enoyl-[acyl-carrier protein] + proton + Nicotinamide adenine dinucleotide - reduced -> Butyryl-ACP (n-C4:0ACP) + Nicotinamide adenine dinucleotide in the cytosol. enoyl-[acyl-carrier-protein] reductase (NADH) (n-C4:0) (EC 1.3.1.9), encoded by UWO_RS10290.
- Butyryl-ACP (n-C4:0ACP) + proton + Malonyl-[acyl-carrier protein] -> 3-Oxohexanoyl-[acyl-carrier protein] + acyl carrier protein + Carbon dioxide in the cytosol. 3-oxoacyl-[acyl-carrier-protein] synthase (n-C6:0) (EC 2.3.1.41), encoded by (UWO_RS12485 and UWO_RS12465) or UWO_RS16800.
- 3-Oxohexanoyl-[acyl-carrier protein] + proton + Nicotinamide adenine dinucleotide phosphate - reduced <-> (R)-3-Hydroxyhexanoyl-[acyl-carrier protein] + Nicotinamide adenine dinucleotide phosphate in the cytosol. 3-oxoacyl-[acyl-carrier-protein] reductase (n-C6:0) (EC 1.1.1.100), encoded by UWO_RS12475 or UWO_RS15210.
- (R)-3-Hydroxyhexanoyl-[acyl-carrier protein] -> Water + trans-Hex-2-enoyl-[acyl-carrier protein] in the cytosol. 3-hydroxyacyl-[acyl-carrier-protein] dehydratase (n-C6:0) (EC 4.2.1.59), no gene assigned.
- proton + Nicotinamide adenine dinucleotide - reduced + trans-Hex-2-enoyl-[acyl-carrier protein] -> Hexanoyl-ACP (n-C6:0ACP) + Nicotinamide adenine dinucleotide in the cytosol. enoyl-[acyl-carrier-protein] reductase (NADH) (n-C6:0) (EC 1.3.1.9), encoded by UWO_RS10290.
- proton + Hexanoyl-ACP (n-C6:0ACP) + Malonyl-[acyl-carrier protein] -> 3-Oxooctanoyl-[acyl-carrier protein] + acyl carrier protein + Carbon dioxide in the cytosol. 3-oxoacyl-[acyl-carrier-protein] synthase (n-C8:0) (EC 2.3.1.41), encoded by (UWO_RS12465 and UWO_RS12485) or UWO_RS16800.
- 3-Oxooctanoyl-[acyl-carrier protein] + proton + Nicotinamide adenine dinucleotide phosphate - reduced <-> (R)-3-Hydroxyoctanoyl-[acyl-carrier protein] + Nicotinamide adenine dinucleotide phosphate in the cytosol. 3-oxoacyl-[acyl-carrier-protein] reductase (n-C8:0) (EC 1.1.1.100), encoded by UWO_RS15210 or UWO_RS12475.
- (R)-3-Hydroxyoctanoyl-[acyl-carrier protein] -> Water + trans-Oct-2-enoyl-[acyl-carrier protein] in the cytosol. 3-hydroxyacyl-[acyl-carrier-protein] dehydratase (n-C8:0) (EC 4.2.1.59), no gene assigned.
- proton + Nicotinamide adenine dinucleotide - reduced + trans-Oct-2-enoyl-[acyl-carrier protein] -> Nicotinamide adenine dinucleotide + Octanoyl-ACP (n-C8:0ACP) in the cytosol. enoyl-[acyl-carrier-protein] reductase (NADH) (n-C8:0) (EC 1.3.1.9), encoded by UWO_RS10290.
- proton + Malonyl-[acyl-carrier protein] + Octanoyl-ACP (n-C8:0ACP) -> 3-Oxodecanoyl-[acyl-carrier protein] + acyl carrier protein + Carbon dioxide in the cytosol. 3-oxoacyl-[acyl-carrier-protein] synthase (n-C10:0) (EC 2.3.1.41), encoded by (UWO_RS12485 and UWO_RS12465) or UWO_RS16800.
- 3-Oxodecanoyl-[acyl-carrier protein] + proton + Nicotinamide adenine dinucleotide phosphate - reduced <-> (R)-3-Hydroxydecanoyl-[acyl-carrier protein] + Nicotinamide adenine dinucleotide phosphate in the cytosol. 3-oxoacyl-[acyl-carrier-protein] reductase (n-C10:0) (EC 1.1.1.100), encoded by UWO_RS15210 or UWO_RS12475.
- (R)-3-Hydroxydecanoyl-[acyl-carrier protein] -> Water + trans-Dec-2-enoyl-[acyl-carrier protein] in the cytosol. 3-hydroxyacyl-[acyl-carrier-protein] dehydratase (n-C10:0) (EC 4.2.1.59), no gene assigned.
- proton + Nicotinamide adenine dinucleotide - reduced + trans-Dec-2-enoyl-[acyl-carrier protein] -> Decanoyl-ACP (n-C10:0ACP) + Nicotinamide adenine dinucleotide in the cytosol. enoyl-[acyl-carrier-protein] reductase (NADH) (n-C10:0) (EC 1.3.1.9), encoded by UWO_RS10290.
- Decanoyl-ACP (n-C10:0ACP) + proton + Malonyl-[acyl-carrier protein] -> 3-Oxododecanoyl-[acyl-carrier protein] + acyl carrier protein + Carbon dioxide in the cytosol. 3-oxoacyl-[acyl-carrier-protein] synthase (n-C12:0) (EC 2.3.1.41), encoded by (UWO_RS12485 and UWO_RS12465) or UWO_RS16800.
- 3-Oxododecanoyl-[acyl-carrier protein] + proton + Nicotinamide adenine dinucleotide phosphate - reduced <-> (R)-3-Hydroxydodecanoyl-[acyl-carrier protein] + Nicotinamide adenine dinucleotide phosphate in the cytosol. 3-oxoacyl-[acyl-carrier-protein] reductase (n-C12:0) (EC 1.1.1.100), encoded by UWO_RS15210 or UWO_RS12475.
- (R)-3-Hydroxydodecanoyl-[acyl-carrier protein] -> Water + trans-Dodec-2-enoyl-[acyl-carrier protein] in the cytosol. 3-hydroxyacyl-[acyl-carrier-protein] dehydratase (n-C12:0) (EC 4.2.1.59), no gene assigned.
- proton + Nicotinamide adenine dinucleotide - reduced + trans-Dodec-2-enoyl-[acyl-carrier protein] -> Dodecanoyl-ACP (n-C12:0ACP) + Nicotinamide adenine dinucleotide in the cytosol. enoyl-[acyl-carrier-protein] reductase (NADH) (n-C12:0) (EC 1.3.1.9), encoded by UWO_RS10290.
- Dodecanoyl-ACP (n-C12:0ACP) + proton + Malonyl-[acyl-carrier protein] -> 3-Oxotetradecanoyl-[acyl-carrier protein] + acyl carrier protein + Carbon dioxide in the cytosol. 3-oxoacyl-[acyl-carrier-protein] synthase (n-C14:0) (EC 2.3.1.41), encoded by (UWO_RS12465 and UWO_RS12485) or UWO_RS16800.
- 3-Oxotetradecanoyl-[acyl-carrier protein] + proton + Nicotinamide adenine dinucleotide phosphate - reduced <-> (R)-3-Hydroxytetradecanoyl-[acyl-carrier protein] + Nicotinamide adenine dinucleotide phosphate in the cytosol. 3-oxoacyl-[acyl-carrier-protein] reductase (n-C14:0) (EC 1.1.1.100), encoded by UWO_RS12475 or UWO_RS15210.
- (R)-3-Hydroxytetradecanoyl-[acyl-carrier protein] -> Water + trans-Tetradec-2-enoyl-[acyl-carrier protein] in the cytosol. 3-hydroxyacyl-[acyl-carrier-protein] dehydratase (n-C14:0) (EC 4.2.1.59), no gene assigned.
- proton + Nicotinamide adenine dinucleotide - reduced + trans-Tetradec-2-enoyl-[acyl-carrier protein] -> Myristoyl-ACP (n-C14:0ACP) + Nicotinamide adenine dinucleotide in the cytosol. enoyl-[acyl-carrier-protein] reductase (NADH) (n-C14:0) (EC 1.3.1.9), encoded by UWO_RS10290.
- proton + Malonyl-[acyl-carrier protein] + Myristoyl-ACP (n-C14:0ACP) -> 3-Oxohexadecanoyl-[acyl-carrier protein] + acyl carrier protein + Carbon dioxide in the cytosol. 3-oxoacyl-[acyl-carrier-protein] synthase (n-C16:0) (EC 2.3.1.41), encoded by (UWO_RS12485 and UWO_RS12465) or UWO_RS16800.
- 3-Oxohexadecanoyl-[acyl-carrier protein] + proton + Nicotinamide adenine dinucleotide phosphate - reduced <-> R-3-hydroxypalmitoyl-[acyl-carrier protein] + Nicotinamide adenine dinucleotide phosphate in the cytosol. 3-oxoacyl-[acyl-carrier-protein] reductase (n-C16:0) (EC 1.1.1.100), encoded by UWO_RS12475 or UWO_RS15210.
- R-3-hydroxypalmitoyl-[acyl-carrier protein] -> Water + trans-Hexadec-2-enoyl-[acyl-carrier protein] in the cytosol. 3-hydroxyacyl-[acyl-carrier-protein] dehydratase (n-C16:0) (EC 4.2.1.59), no gene assigned.
- proton + Nicotinamide adenine dinucleotide - reduced + trans-Hexadec-2-enoyl-[acyl-carrier protein] -> Nicotinamide adenine dinucleotide + Palmitoyl-ACP (n-C16:0ACP) in the cytosol. enoyl-[acyl-carrier-protein] reductase (NADH) (n-C16:0) (EC 1.3.1.9), encoded by UWO_RS10290.
- proton + Malonyl-[acyl-carrier protein] + Palmitoyl-ACP (n-C16:0ACP) -> 3-Oxooctadecanoyl-[acyl-carrier protein] + acyl carrier protein + Carbon dioxide in the cytosol. 3-oxoacyl-[acyl-carrier-protein] synthase (n-C18:0) (EC 2.3.1.41), encoded by UWO_RS12465 and UWO_RS12485.
- 3-Oxooctadecanoyl-[acyl-carrier protein] + proton + Nicotinamide adenine dinucleotide phosphate - reduced <-> (R)-3-Hydroxyoctadecanoyl-[acyl-carrier protein] + Nicotinamide adenine dinucleotide phosphate in the cytosol. 3-oxoacyl-[acyl-carrier-protein] reductase (n-C18:0) (EC 1.1.1.100), encoded by UWO_RS15210 or UWO_RS12475.
- (R)-3-Hydroxyoctadecanoyl-[acyl-carrier protein] -> Water + trans-octadec-2-enoyl-[acyl-carrier protein] in the cytosol. 3-hydroxyacyl-[acyl-carrier-protein] dehydratase (n-C18:0) (EC 4.2.1.59), no gene assigned.
- proton + Nicotinamide adenine dinucleotide - reduced + trans-octadec-2-enoyl-[acyl-carrier protein] -> Nicotinamide adenine dinucleotide + Octadecanoyl-ACP (n-C18:0ACP) in the cytosol. enoyl-[acyl-carrier-protein] reductase (NADH) (n-C18:0) (EC 1.3.1.9), encoded by UWO_RS10290.

Subsystem: Fatty acid synthesis